Propanoate metabolism in Mycobacterium tuberculosis str. Beijing/NITR203
Subsystem of Path2Models BMID000000142540, a genome-scale metabolic model of Mycobacterium tuberculosis str. Beijing/NITR203. It holds 17 reactions and 44 genes.
The model assigns no subsystems; reactions are grouped by the KEGG pathway of their KEGG reaction, so a group may be only a fragment of its pathway. Arrows are two-way because the pipeline did not curate directions.

1. Acetyl-CoA:acetyl-CoA C-acetyltransferase (MNXR341_i), EC 2.3.1.16, 2.3.1.9
   CoA + acetoacetyl-CoA(4-) ⇌ 2 acetyl-CoA(4-)  (intracellular)
   Genes: J112_01320 or J112_04935 or J112_05800 or J112_06125 or J112_07130 or J112_09950 or J112_18965 or J112_19090 or J112_19145

2. 3-Oxopropanoate:NAD+ oxidoreductase (decarboxylating, CoA-acetylating) (MNXR3607_i), EC 1.2.1.-, 1.2.1.18, 1.2.1.27
   CoA + 3-oxopropanoate + NAD(+) ⇌ NADH(2-) + CO(2) + acetyl-CoA(4-)  (intracellular)
   Genes: J112_04050

3. 3-Oxopropanoate:NADP+ oxidoreductase (decarboxylating, CoA-acetylating) (MNXR5704_i), EC 1.2.1.-, 1.2.1.18
   CO(2) + acetyl-CoA(4-) + NADPH ⇌ CoA + 3-oxopropanoate + NADP(+)  (intracellular)
   Genes: J112_04050

4. 3-oxopropanoate:NADP+ oxidoreductase (CoA-malonylating) (MNXR8994_i), EC 1.2.1.-, 1.2.1.18, 1.2.1.75
   H(+) + malonyl-CoA(5-) + NADPH ⇌ CoA + 3-oxopropanoate + NADP(+)  (intracellular)
   Genes: J112_04050

5. Acetyl-CoA:carbon-dioxide ligase (ADP-forming) (MNXR358_i), EC 6.4.1.2
   H(+) + malonyl-CoA(5-) + ADP + phosphate ⇌ acetyl-CoA(4-) + ATP + bicarbonate  (intracellular)
   Genes: J112_04875 or J112_13415 or J112_17655

6. Propanoyl-CoA:carbon-dioxide ligase (ADP-forming) (MNXR4384_i), EC 6.4.1.3
   H(+) + (S)-methylmalonyl-CoA(5-) + ADP + phosphate ⇌ ATP + bicarbonate + propionyl-CoA(4-)  (intracellular)
   Genes: J112_05255 or J112_17630

7. (S)-Methylmalonate semialdehyde:NAD+ oxidoreductase (CoA-propanoylating) (MNXR3609_i), EC 1.2.1.27
   CoA + NAD(+) + (S)-methylmalonate semialdehyde ⇌ NADH(2-) + CO(2) + propionyl-CoA(4-)  (intracellular)
   Genes: J112_04050

8. 3-Oxopropanoate:NAD+ oxidoreductase (decarboxylating, CoA-acetylating) (MNXR15324_i), EC 1.2.1.18
   H(+) + NADH(2-) + (R)-methylmalonyl-CoA(5-) ⇌ CoA + NAD(+) + (S)-methylmalonate semialdehyde  (intracellular)
   Genes: J112_04050

9. propanoyl-CoA:phosphate propanoyltransferase (MNXR4501_i), EC 2.3.1.8, 2.3.1.n10
   CoA + propanoyl phosphate ⇌ propionyl-CoA(4-) + phosphate  (intracellular)
   Genes: J112_02175

10. Propionyladenylate:CoA propionyltransferase (MNXR5630_i), EC 6.2.1.1, 6.2.1.17
   H(+) + AMP + propionyl-CoA(4-) ⇌ CoA + propanoyl-AMP(1-)  (intracellular)
   Genes: J112_19710

11. ATP:propanoate adenylyltransferase (MNXR5887_i), EC 2.8.3.1, 6.2.1.1, 6.2.1.17
   H(+) + ATP + propionate ⇌ diphosphate(3-) + propanoyl-AMP(1-)  (intracellular)
   Genes: J112_19710

12. 3-Hydroxypropionyl-CoA hydro-lyase (MNXR4458_i), EC 4.2.1.116, 4.2.1.17
   H2O + acryloyl-CoA(4-) ⇌ 3-hydroxypropanoyl-CoA(4-)  (intracellular)
   Genes: J112_01210 or J112_02425 or J112_03380 or J112_03605 or J112_03615 or J112_04625 or J112_04880 or J112_05245 or J112_05780 or J112_05785 or J112_06155 or J112_06160 or J112_07905 or J112_10310 or J112_13330 or J112_14360 or J112_15165 or J112_16280 or J112_18930 or J112_19110 or J112_20290

13. 2-Hydroxybutane-1,2,3-tricarboxylate hydro-lyase (MNXR3440_i), EC 4.2.1.79
   (2R,3S)-2-methylcitrate ⇌ (Z)-but-2-ene-1,2,3-tricarboxylate + H2O  (intracellular)
   Genes: J112_06095

14. ATP:propanoate phosphotransferase (MNXR4375_i), EC 2.7.2.1, 2.7.2.15
   ATP + propionate ⇌ propanoyl phosphate + ADP  (intracellular)
   Genes: J112_02180

15. Succinate:CoA ligase (ADP-forming) (MNXR4958_i), EC 6.2.1.4, 6.2.1.5
   ADP + phosphate + succinyl-CoA(5-) ⇌ CoA + succinate(2-) + ATP  (intracellular)
   Genes: J112_05135 or J112_05140

16. Succinate:CoA ligase (GDP-forming) (MNXR55927_i), EC 6.2.1.4
   H(+) + CoA + succinate(2-) + GTP ⇌ GDP(2-) + phosphate + succinyl-CoA(5-)  (intracellular)
   Genes: J112_05135 or J112_05140

17. (R)-Methylmalonyl-CoA CoA-carbonylmutase (MNXR3604_i), EC 5.4.99.2
   succinyl-CoA(5-) ⇌ (R)-methylmalonyl-CoA(5-)  (intracellular)
   Genes: J112_08015 or J112_08020

Genes: J112_05135, J112_05140, J112_01320, J112_04935, J112_05800, J112_06125, J112_07130, J112_09950, J112_18965, J112_19090, J112_19145, J112_08015, J112_08020, J112_05255, J112_17630, J112_04050, J112_01210, J112_02425, J112_03380, J112_03605, J112_03615, J112_04625, J112_04880, J112_05245, J112_05780, J112_05785, J112_06155, J112_06160, J112_07905, J112_10310, J112_13330, J112_14360, J112_15165, J112_16280, J112_18930, J112_19110, J112_20290, J112_04875, J112_13415, J112_17655, J112_02175, J112_06095, J112_19710, J112_02180